One subsystem of 59310.0 (lanl/friendlyNets), a genome-scale metabolic model of Streptococcus macedonicus: 3 reactions and 2 genes.
The model file names no subsystems; reactions are grouped by the subsystem or pathway that their identifiers have in BiGG, VMH, KEGG or MetaCyc, so a group may be only a fragment of its pathway.

1. 2-methyl-4-amino-5-hydroxymethylpyrimidine-diphosphate:4-methyl-5-(2-phosphoethyl)-thiazole 2-methyl-4-aminopyridine-5-methenyltransferase, EC 2.5.1.3
   4-Methyl-5--2-phosphoethyl-thiazole + 4-Amino-2-methyl-5-diphosphomethylpyrimidine → Thiamine phosphate + PPi  (cytosol)
   Genes: WP_014294616.1

2. ATP:thiamine diphosphotransferase, EC 2.7.6.2
   Thiamin + ATP → AMP + TPP + H+  (cytosol)
   Genes: WP_265643941.1

3. thiamine-phosphate diphosphorylase, EC 2.5.1.3
   2-(2-Carboxy-4-methylthiazol-5-yl)ethyl phosphate + 2 H+ + 4-Amino-2-methyl-5-diphosphomethylpyrimidine → CO2 + PPi + Thiamine phosphate  (cytosol)
   Genes: WP_014294616.1

Subsystem: Thiamine metabolism